One subsystem of GCA_000024265.1 (dienerlab/2026_strain_course), a genome-scale metabolic model of an organism or community that the file does not name: 3 reactions and 2 genes.

1. 3-Phospho-D-glycerate:NAD+ 2-oxidoreductase, EC 1.1.1.95
   NAD + 3-Phosphoglycerate <=> H+ + NADH + 3-Phosphonooxypyruvate  (cytosol)
   Genes: CP001726_1_1869
   KEGG R01513; MetaNetX MNXR102527

2. 3-Phosphoserine:2-oxoglutarate aminotransferase, EC 2.6.1.52
   2-Oxoglutarate + phosphoserine <=> L-Glutamate + 3-Phosphonooxypyruvate  (cytosol)
   Genes: CP001726_1_1322
   KEGG R04173; MetaNetX MNXR103225

3. O-Phospho-4-hydroxy-L-threonine:2-oxoglutarate aminotransferase, EC 2.6.1.52
   2-Oxoglutarate + 4-(Phosphonooxy)-threonine <=> L-Glutamate + 2-Oxo-3-hydroxy-4-phosphobutanoate  (cytosol)
   Genes: CP001726_1_1322
   KEGG R05085; MetaNetX MNXR102169

Genes: CP001726_1_1869, CP001726_1_1322

Subsystem: L-serine biosynthesis I